Metabolic pathways - Actinacidiphila glaucinigra (part 8 of 9)
KEGG pathway agla01100
Organism: Actinacidiphila glaucinigra (Prokaryotes > Bacteria > Actinomycetota > Actinacidiphila)
The steps and any description are KEGG's general ones. This genome's genes are matched to them by orthology.

[Further reactions]
Nicotinate D-ribonucleotide <=> Nicotinate D-ribonucleoside. Nicotinate D-ribonucleotide + H2O <=> Nicotinate D-ribonucleoside + Orthophosphate (R03346, EC 3.1.3.5). Catalysed by 5'-nucleotidase: OIE69_19315; 5'-nucleotidase: OIE69_25050.
Nicotinate D-ribonucleoside <=> Nicotinate. Nicotinate D-ribonucleoside + Orthophosphate <=> Nicotinate + alpha-D-Ribose 1-phosphate + H+ (R02295, EC 2.4.2.1). Catalysed by purine-nucleoside phosphorylase: OIE69_16765.
NAD+ <=> NADP+. ATP + NAD+ <=> ADP + NADP+ (R00104, EC 2.7.1.23). Catalysed by NAD+ kinase: OIE69_06395, OIE69_30410.
NAD+ <=> NADP+. NADPH + NAD+ <=> NADP+ + NADH (R00112, EC 1.6.1.1). Catalysed by NAD(P) transhydrogenase: sthA (OIE69_37455).
NAD+ <=> Nicotinamide. NAD+ + Histone N6-acetyl-L-lysine + H2O <=> Nicotinamide + Histone-L-lysine + O-Acetyl-ADP-ribose + H+ (R10633, EC 2.3.1.286). Catalysed by NAD-dependent protein deacetylase/lipoamidase: OIE69_10810.
NAD+ <=> Nicotinamide. NAD+ + Protein N6-acetyl-L-lysine + H2O <=> Nicotinamide + Protein lysine + O-Acetyl-ADP-ribose + H+ (R10634, EC 2.3.1.286). Catalysed by NAD-dependent protein deacetylase/lipoamidase: OIE69_10810.
NAD+ <=> NADP+. NADPH + NAD+ + H+ <=> NADP+ + NADH + H+ (R13176, EC 7.1.1.1). Catalysed by proton-translocating NAD(P)+ transhydrogenase subunit alpha: OIE69_09910, OIE69_10055; proton-translocating NAD(P)+ transhydrogenase subunit beta: pntB (OIE69_09915).
dGDP <=> dGTP. dGTP + Pyruvate <=> dGDP + Phosphoenolpyruvate (R01858, EC 2.7.1.40). Catalysed by pyruvate kinase: pyk.
dGDP <=> dGMP. ATP + dGMP <=> ADP + dGDP (R02090, EC 2.7.4.8). Catalysed by guanylate kinase: gmk.
dCDP <=> dCMP. ATP + dCMP <=> ADP + dCDP (R01665, EC 2.7.4.25). Catalysed by CMP/dCMP kinase: OIE69_11695, cmk.
Links Enzyme N6-(lipoyl)lysine + 4-Methyl-2-oxopentanoate and [Dihydrolipoyllysine-residue (2-methylpropanoyl)transferase] S-(3-methylbutanoyl)dihydrolipoyllysine. 4-Methyl-2-oxopentanoate + Enzyme N6-(lipoyl)lysine <=> [Dihydrolipoyllysine-residue (2-methylpropanoyl)transferase] S-(3-methylbutanoyl)dihydrolipoyllysine + CO2 (R01702, EC 1.2.4.4). Catalysed by 2-oxoisovalerate dehydrogenase E1 component subunit alpha: pdhA; 2-oxoisovalerate dehydrogenase E1 component subunit beta: OIE69_20915, OIE69_21005; 2-oxoisovalerate dehydrogenase E1 component: OIE69_10025.
L-Alanine <=> Pyruvate. L-Alanine + NAD+ + H2O <=> Pyruvate + Ammonia + NADH + H+ (R00396, EC 1.4.1.1). Catalysed by alanine dehydrogenase: ald (OIE69_30445).
L-Alanine <=> D-Alanine (R00401, EC 5.1.1.1). Catalysed by alanine racemase: alr (OIE69_17500), alr (OIE69_38205).
Formate <=> CO2. Formate + NAD+ <=> H+ + CO2 + NADH (R00519, EC 1.17.1.9). Catalysed by formate dehydrogenase major subunit: fdhF (OIE69_09960), fdnG (OIE69_38520); formate dehydrogenase iron-sulfur subunit: OIE69_09965, OIE69_38515; formate dehydrogenase subunit delta: OIE69_09955; formate dehydrogenase subunit gamma: OIE69_09970.
Formyl-CoA <=> Oxalyl-CoA. Oxalyl-CoA <=> Formyl-CoA + CO2 (R01908, EC 4.1.1.8). Catalysed by oxalyl-CoA decarboxylase: oxc (OIE69_09890).
Formyl-CoA + Oxalate <=> Oxalyl-CoA + Formate. Formyl-CoA + Oxalate <=> Formate + Oxalyl-CoA (R07290, EC 2.8.3.16). Catalysed by formyl-CoA transferase: frc (OIE69_09885), frc (OIE69_09995), frc (OIE69_10205).
L-Citrulline <=> L-Arginine. L-Arginine + H2O <=> L-Citrulline + Ammonia (R00552, EC 3.5.3.6). Catalysed by arginine deiminase: OIE69_12135.
N(omega)-Hydroxyarginine <=> Nitric oxide. 2 N(omega)-Hydroxyarginine + Reduced flavodoxin + 2 Oxygen <=> 2 L-Citrulline + 2 Nitric oxide + Oxidized flavodoxin + 2 H2O (R11713, EC 1.14.14.47). Catalysed by nitric-oxide synthase, bacterial: OIE69_07420.
4-Guanidinobutanamide <=> 4-Guanidinobutanoate. 4-Guanidinobutanamide + H2O <=> 4-Guanidinobutanoate + Ammonia (R03180, EC 3.5.1.4). Catalysed by amidase: OIE69_05085, OIE69_05215, OIE69_19915, OIE69_25860, OIE69_30870.
L-Arginine <=> N(omega)-Hydroxyarginine. 2 L-Arginine + 2 Reduced flavodoxin + 2 Oxygen <=> 2 N(omega)-Hydroxyarginine + 2 Oxidized flavodoxin + 2 H2O (R11712, EC 1.14.14.47). Catalysed by nitric-oxide synthase, bacterial: OIE69_07420.
L-Citrulline <=> L-Arginine. 2 L-Arginine + 3 Reduced flavodoxin + 4 Oxygen <=> 2 L-Citrulline + 2 Nitric oxide + 3 Oxidized flavodoxin + 4 H2O (R11711, EC 1.14.14.47). Catalysed by nitric-oxide synthase, bacterial: OIE69_07420.
Indole <=> L-Tryptophan. L-Serine + Indole <=> L-Tryptophan + H2O (R00674, EC 4.2.1.20). Catalysed by tryptophan synthase alpha chain: trpA; tryptophan synthase beta chain: trpB.
3-Dehydroshikimate <=> Shikimate. Shikimate + NAD+ <=> 3-Dehydroshikimate + NADH + H+ (R06847, EC 1.1.1.24). Catalysed by quinate/shikimate dehydrogenase (NAD+): OIE69_22575.
Pyridoxal phosphate <=> Pyridoxamine phosphate. Pyridoxamine phosphate + H2O + Oxygen <=> Pyridoxal phosphate + Ammonia + Hydrogen peroxide (R00277, EC 1.4.3.5). Catalysed by pyridoxamine 5'-phosphate oxidase: pdxH, OIE69_33640.
D-Gluconic acid <=> 6-Phospho-D-gluconate. ATP + D-Gluconic acid <=> ADP + 6-Phospho-D-gluconate (R01737, EC 2.7.1.12). Catalysed by gluconokinase: OIE69_30940.
2-Dehydro-3-deoxy-D-gluconate <=> (4S)-4,6-Dihydroxy-2,5-dioxohexanoate. 2-Dehydro-3-deoxy-D-gluconate + NAD+ <=> (4S)-4,6-Dihydroxy-2,5-dioxohexanoate + NADH + H+ (R01542, EC 1.1.1.127). Catalysed by 2-dehydro-3-deoxy-D-gluconate 5-dehydrogenase: OIE69_02125.
O-Phospho-L-serine <=> L-Cysteine. O-Phospho-L-serine + Hydrogen sulfide <=> L-Cysteine + Orthophosphate (R07274, EC 2.5.1.47). Catalysed by cysteine synthase: OIE69_32640.
O-Phospho-L-serine <=> S-Sulfo-L-cysteine. O-Phospho-L-serine + Thiosulfate <=> S-Sulfo-L-cysteine + Orthophosphate (R12092, EC 2.8.5.1). Catalysed by S-sulfo-L-cysteine synthase (3-phospho-L-serine-dependent): OIE69_35205, OIE69_40070.
3-Hydroxy-9,10-secoandrosta-1,3,5(10)-triene-9,17-dione <=> 3,4-Dihydroxy-9,10-secoandrosta-1,3,5(10)-triene-9,17-dione. 3-Hydroxy-9,10-secoandrosta-1,3,5(10)-triene-9,17-dione + Reduced FMN + Oxygen <=> 3,4-Dihydroxy-9,10-secoandrosta-1,3,5(10)-triene-9,17-dione + FMN + H2O (R09819, EC 1.14.14.12). Catalysed by 3-hydroxy-9,10-secoandrosta-1,3,5(10)-triene-9,17-dione monooxygenase reductase component: OIE69_23010.
3-[(3aS,4S,7aS)-7a-Methyl-1,5-dioxo-octahydro-1H-inden-4-yl]propanoate <=> 3-[(3aS,4S,7aS)-7a-Methyl-1,5-dioxo-octahydro-1H-inden-4-yl]propanoyl-CoA. ATP + 3-[(3aS,4S,7aS)-7a-Methyl-1,5-dioxo-octahydro-1H-inden-4-yl]propanoate + CoA <=> AMP + Diphosphate + 3-[(3aS,4S,7aS)-7a-Methyl-1,5-dioxo-octahydro-1H-inden-4-yl]propanoyl-CoA (R10769, EC 6.2.1.41). Catalysed by HIP---CoA ligase: OIE69_23100.
Thymine <=> Thymidine. Thymidine + Orthophosphate <=> Thymine + 2-Deoxy-D-ribose 1-phosphate (R01570, EC 2.4.2.4). Catalysed by thymidine phosphorylase: OIE69_16870.
Thymidine <=> dTMP. ATP + Thymidine <=> ADP + dTMP (R01567, EC 2.7.1.21). Catalysed by thymidine kinase: OIE69_12365.
dTTP <=> dTMP. dTTP + H2O <=> dTMP + Diphosphate (R11323, EC 3.6.1.-). Catalysed by nucleoside triphosphate pyrophosphatase: OIE69_16735.
Thymidine <=> dTMP. dTMP + H2O <=> Thymidine + Orthophosphate (R01569, EC 3.1.3.5). Catalysed by 5'-nucleotidase: OIE69_19315; 5'-nucleotidase: OIE69_25050.
7,8-Diaminononanoate <=> 8-Amino-7-(carboxyamino)nonanoate. 7,8-Diaminononanoate + CO2 <=> 8-Amino-7-(carboxyamino)nonanoate (R12933, EC 6.3.3.3). Catalysed by dethiobiotin synthetase: bioD.
3-Hydroxypimeloyl-CoA <=> 3-Oxopimeloyl-CoA. 3-Hydroxypimeloyl-CoA + NAD+ <=> 3-Oxopimeloyl-CoA + NADH + H+ (R05305, EC 1.1.1.35). Catalysed by 3-hydroxyacyl-CoA dehydrogenase / enoyl-CoA hydratase / 3-hydroxybutyryl-CoA epimerase: OIE69_06840.
3-Oxopimeloyl-CoA <=> Glutaryl-CoA. 3-Oxopimeloyl-CoA + CoA <=> Glutaryl-CoA + Acetyl-CoA (R05586, EC 2.3.1.16). Catalysed by acetyl-CoA acyltransferase: OIE69_15325, OIE69_27535, OIE69_11950, OIE69_17830.
Biotin <=> Biotinyl-5'-AMP. ATP + Biotin <=> Diphosphate + Biotinyl-5'-AMP (R01074, EC 6.3.4.15). Catalysed by BirA family transcriptional regulator, biotin operon repressor / biotin---[acetyl-CoA-carboxylase] ligase: OIE69_16715.
Biotinyl-5'-AMP <=> Holo-[carboxylase]. Biotinyl-5'-AMP + Apo-[carboxylase] <=> AMP + Holo-[carboxylase] (R05145, EC 6.3.4.15). Catalysed by BirA family transcriptional regulator, biotin operon repressor / biotin---[acetyl-CoA-carboxylase] ligase: OIE69_16715.
Urea <=> HCO3-. Urea + 2 H2O <=> HCO3- + 2 Ammonia (R13420, EC 3.5.1.5). Catalysed by urease subunit alpha: OIE69_13995, OIE69_34520; urease subunit beta: OIE69_34515; urease subunit gamma: OIE69_34510; urease subunit gamma/beta: ureA (OIE69_14000).
HCO3- <=> CO2. HCO3- + H+ <=> CO2 + H2O (R10092, EC 4.2.1.1). Catalysed by carbonic anhydrase: OIE69_09985, OIE69_10190, OIE69_19615, OIE69_28865.
ADP-glucose <=> alpha-Maltose 1-phosphate. ADP-glucose + D-Glucose 1-phosphate <=> ADP + alpha-Maltose 1-phosphate (R11530, EC 2.4.1.342). Catalysed by alpha-maltose-1-phosphate synthase: glgA (OIE69_39405).
alpha-Maltose 1-phosphate <=> Amylose. alpha-Maltose 1-phosphate + Amylose(n) <=> Orthophosphate + Amylose(n+2) (R09994, EC 2.4.99.16). Catalysed by starch synthase (maltosyl-transferring): OIE69_14380.
Starch <=> Dextrin. Starch <=> Dextrin + Maltose (R02112, EC 3.2.1.1). Catalysed by alpha-amylase: OIE69_07540; maltose alpha-D-glucosyltransferase / alpha-amylase: treS (OIE69_14385).
Maltodextrin <=> Maltose. Maltodextrin + H2O <=> Maltose (R11262, EC 3.2.1.1). Catalysed by alpha-amylase: OIE69_07540; maltose alpha-D-glucosyltransferase / alpha-amylase: treS.
Maltose <=> D-Glucose. Maltose + H2O <=> 2 D-Glucose (R00028, EC 3.2.1.20). Catalysed by alpha-glucosidase: OIE69_05025, OIE69_08320, OIE69_12415, OIE69_28180, OIE69_28200, OIE69_33255.
Maltose <=> alpha,alpha-Trehalose (R01557, EC 5.4.99.16). Catalysed by maltose alpha-D-glucosyltransferase / alpha-amylase: treS.
Maltose <=> D-Glucose. Amylose + n D-Glucose <=> n Maltose (R05196, EC 2.4.1.25). Catalysed by 4-alpha-glucanotransferase: malQ.
Maltose <=> alpha-Maltose 1-phosphate. ATP + Maltose <=> ADP + alpha-Maltose 1-phosphate (R09945, EC 2.7.1.175). Catalysed by maltokinase: OIE69_14390.
S-Adenosyl-L-homocysteine <=> S-Inosyl-L-homocysteine. S-Adenosyl-L-homocysteine + H2O <=> S-Inosyl-L-homocysteine + Ammonia (R00193, EC 3.5.4.28). Catalysed by 5-methylthioadenosine/S-adenosylhomocysteine deaminase: OIE69_31175.
4a-Hydroxytetrahydrobiopterin <=> Dihydrobiopterin. 4a-Hydroxytetrahydrobiopterin <=> Dihydrobiopterin + H2O (R04734, EC 4.2.1.96). Catalysed by 4a-hydroxytetrahydrobiopterin dehydratase: OIE69_27740.
Naringenin 7-O-beta-D-glucoside <=> Naringin. Naringin + H2O <=> Naringenin 7-O-beta-D-glucoside + beta-L-Rhamnose (R13064, EC 3.2.1.40). Catalysed by alpha-L-rhamnosidase: OIE69_02280, OIE69_02690, OIE69_39135.
Naringenin <=> Naringenin 7-O-beta-D-glucoside. Naringenin 7-O-beta-D-glucoside + H2O <=> Naringenin + beta-D-Glucose (R13081, EC 3.2.1.21). Catalysed by beta-glucosidase: OIE69_10375, OIE69_11165, OIE69_11495, OIE69_25305, OIE69_32715.
Tyramine <=> 4-Hydroxyphenylacetaldehyde. Tyramine + H2O + Oxygen <=> 4-Hydroxyphenylacetaldehyde + Ammonia + Hydrogen peroxide (R02382, EC 1.4.3.21). Catalysed by primary-amine oxidase: OIE69_07820, OIE69_11780.
L-2,4-Diaminobutanoate <=> 1,3-Diaminopropane. L-2,4-Diaminobutanoate <=> 1,3-Diaminopropane + CO2 (R07650, EC 4.1.1.86). Catalysed by L-2,4-diaminobutyrate decarboxylase: OIE69_29330.
1,3-Diaminopropane <=> 3-Aminopropanal. 1,3-Diaminopropane + Oxygen + H2O <=> 3-Aminopropanal + Ammonia + Hydrogen peroxide (R03139, EC 1.4.3.21). Catalysed by primary-amine oxidase: OIE69_07820, OIE69_11780.
Ectoine <=> 5-Hydroxyectoine. Ectoine + 2-Oxoglutarate + Oxygen <=> 5-Hydroxyectoine + Succinate + CO2 (R08050, EC 1.14.11.55). Catalysed by ectoine hydroxylase: thpD (OIE69_29945).
(S)-4-Hydroxymandelonitrile <=> Dhurrin. Dhurrin + H2O <=> (S)-4-Hydroxymandelonitrile + beta-D-Glucose (R10035, EC 3.2.1.21). Catalysed by beta-glucosidase: OIE69_10375, OIE69_11165, OIE69_11495, OIE69_25305, OIE69_32715.
Sphinganine 1-phosphate <=> Ethanolamine phosphate. Sphinganine 1-phosphate <=> Ethanolamine phosphate + Hexadecanal (R02464, EC 4.1.2.27). Catalysed by sphinganine-1-phosphate aldolase: OIE69_31010.
N-Acylsphingosine <=> Glucosylceramide. Glucosylceramide + H2O <=> D-Glucose + N-Acylsphingosine (R01498, EC 3.2.1.45). Catalysed by glucosylceramidase: OIE69_11170.
Galactosylceramide <=> GM4. Galactosylceramide + N-Acetylneuraminate <=> GM4 + H2O (R04018, EC 3.2.1.18). Catalysed by sialidase-1: OIE69_07290.
Reduced FMN <=> FMN. Reduced FMN + NADP+ <=> FMN + NADPH + H+ (R05706, EC 1.5.1.38). Catalysed by FMN reductase: ssuE, OIE69_04815, OIE69_11685, OIE69_38235.
Reduced FMN <=> Prenylated FMNH2. Dimethylallyl phosphate + Reduced FMN <=> Prenylated FMNH2 + Orthophosphate (R11225, EC 2.5.1.129). Catalysed by flavin prenyltransferase: OIE69_18265.
Formaldehyde <=> Formate. Formaldehyde + NAD+ + H2O <=> Formate + NADH + H+ (R00604, EC 1.2.1.46). Catalysed by glutathione-independent formaldehyde dehydrogenase: OIE69_36980.
S-(Hydroxymethyl)glutathione <=> S-Formylglutathione. S-(Hydroxymethyl)glutathione + NAD+ <=> S-Formylglutathione + NADH + H+ (R06983, EC 1.1.1.284). Catalysed by S-(hydroxymethyl)glutathione dehydrogenase / alcohol dehydrogenase: OIE69_27665, OIE69_30815.
(GalNAc)2 (GlcA)1 (S)2 <=> DWA-2. G12336 + H2O <=> DWA-2 + N-Acetylgalactosamine 4-sulfate (R07825, EC 3.2.1.35). Catalysed by hyaluronoglucosaminidase: OIE69_25840.
D-Galacturonate <=> D-Galactaro-1,5-lactone. D-Galacturonate + NAD+ <=> D-Galactaro-1,5-lactone + NADH + H+ (R10841, EC 1.1.1.203). Catalysed by uronate dehydrogenase: OIE69_29845.
Ureidoacrylate <=> Aminoacrylate. Ureidoacrylate + H2O <=> Aminoacrylate + Carbamate (R09980, EC 3.5.1.110). Catalysed by ureidoacrylate peracid hydrolase: OIE69_02240.
Dopamine <=> 3,4-Dihydroxyphenylacetaldehyde. Dopamine + H2O + Oxygen <=> 3,4-Dihydroxyphenylacetaldehyde + Ammonia + Hydrogen peroxide (R04300, EC 1.4.3.21). Catalysed by primary-amine oxidase: OIE69_07820, OIE69_11780.
5-Oxoproline <=> L-Glutamate. ATP + 5-Oxoproline + 2 H2O <=> ADP + Orthophosphate + L-Glutamate (R00251, EC 3.5.2.9). Catalysed by 5-oxoprolinase (ATP-hydrolysing): OIE69_33160; 5-oxoprolinase (ATP-hydrolysing) subunit A: OIE69_32960.
Propanoate <=> Propanoyl-CoA. ATP + Propanoate + CoA <=> ADP + Orthophosphate + Propanoyl-CoA (R00920, EC 6.2.1.13). Catalysed by acetate---CoA ligase (ADP-forming): OIE69_23025.
Propanoate <=> Propanoyl-CoA. ATP + Propanoate + CoA <=> AMP + Diphosphate + Propanoyl-CoA (R00925, EC 6.2.1.1). Catalysed by acetyl-CoA synthetase: OIE69_11325, acs, acsA.
Propanoate <=> Propanoyl phosphate. ATP + Propanoate <=> ADP + Propanoyl phosphate (R01353, EC 2.7.2.1). Catalysed by acetate kinase: OIE69_14480.
D-Tagatose 6-phosphate <=> D-Tagatose 1,6-bisphosphate. D-Tagatose 6-phosphate + ATP <=> D-Tagatose 1,6-bisphosphate + ADP (R03236, EC 2.7.1.11). Catalysed by ATP-dependent phosphofructokinase / diphosphate-dependent phosphofructokinase: OIE69_14470, OIE69_28695, OIE69_34625.
myo-Inositol 4-phosphate <=> myo-Inositol. myo-Inositol 4-phosphate + H2O <=> myo-Inositol + Orthophosphate (R01186, EC 3.1.3.25). Catalysed by myo-inositol-1(or 4)-monophosphatase: OIE69_12330.
Glycerone <=> Glycerone phosphate. Phosphoenolpyruvate + Glycerone <=> Pyruvate + Glycerone phosphate (R01012, EC 2.7.1.121). Catalysed by phosphoenolpyruvate---glycerone phosphotransferase subunit DhaK: dhaK (OIE69_32950); phosphoenolpyruvate---glycerone phosphotransferase subunit DhaL: dhaL (OIE69_32945).
Agmatine <=> N-Carbamoylputrescine. Agmatine + H2O <=> N-Carbamoylputrescine + Ammonia (R01416, EC 3.5.3.12). Catalysed by agmatine deiminase: OIE69_13990.
4-Aminobutyraldehyde <=> 4-Aminobutanoate. 4-Aminobutyraldehyde + NADP+ + H2O <=> 4-Aminobutanoate + NADPH + H+ (R01986, EC 1.2.1.3). Catalysed by aldehyde dehydrogenase (NAD+): OIE69_01050, OIE69_01460, OIE69_04765, OIE69_16795, OIE69_27570, OIE69_30810, OIE69_37750, OIE69_38640.
4-Aminobutyraldehyde <=> 4-Aminobutanoate. 4-Aminobutyraldehyde + NAD+ + H2O <=> 4-Aminobutanoate + NADH + H+ (R02549, EC 1.2.1.3). Catalysed by aldehyde dehydrogenase (NAD+): OIE69_01050, OIE69_01460, OIE69_04765, OIE69_16795, OIE69_27570, OIE69_30810, OIE69_37750, OIE69_38640.
N-Methylputrescine <=> 1-Methylpyrrolinium. N-Methylputrescine + Oxygen + H+ <=> 1-Methylpyrrolinium + Hydrogen peroxide + Ammonia (R04027, EC 1.4.3.21). Catalysed by primary-amine oxidase: OIE69_07820, OIE69_11780.
Putrescine <=> N-Acetylputrescine. Acetyl-CoA + Putrescine <=> CoA + N-Acetylputrescine (R01154, EC 2.3.1.57). Catalysed by diamine N-acetyltransferase: OIE69_29800.
3,4-Dihydroxymandelaldehyde <=> 3,4-Dihydroxyphenylethyleneglycol. 3,4-Dihydroxyphenylethyleneglycol + NAD+ <=> 3,4-Dihydroxymandelaldehyde + NADH + H+ (R04880, EC 1.1.1.1). Catalysed by alcohol dehydrogenase: OIE69_12185; S-(hydroxymethyl)glutathione dehydrogenase / alcohol dehydrogenase: OIE69_27665, OIE69_30815; alcohol dehydrogenase, propanol-preferring: OIE69_10595, OIE69_23450, OIE69_33405.
Creatinine <=> N-Methylhydantoin. Creatinine + H2O <=> N-Methylhydantoin + Ammonia (R02922, EC 3.5.4.21). Catalysed by cytosine/creatinine deaminase: OIE69_17875; cytosine/creatinine deaminase: OIE69_18300.
L-Glutamate 5-semialdehyde <=> L-Glutamate. L-Glutamate 5-semialdehyde + NAD+ + H2O <=> L-Glutamate + NADH + H+ (R00245, EC 1.2.1.88). Catalysed by 1-pyrroline-5-carboxylate dehydrogenase: pruA.
Lactose <=> alpha-D-Glucose + D-Galactose. Lactose + H2O <=> alpha-D-Glucose + D-Galactose (R01678, EC 3.2.1.23). Catalysed by beta-galactosidase: OIE69_03965, OIE69_33845.
Raffinose <=> Sucrose. Raffinose + H2O <=> D-Galactose + Sucrose (R01103, EC 3.2.1.22). Catalysed by alpha-galactosidase: OIE69_05830, OIE69_05930, OIE69_11085, OIE69_40610.
Melibiose <=> D-Glucose. Melibiose + H2O <=> D-Galactose + D-Glucose (R01101, EC 3.2.1.22). Catalysed by alpha-galactosidase: OIE69_05830, OIE69_05930, OIE69_11085, OIE69_40610.
D-Gal alpha 1->6D-Gal alpha 1->6D-Glucose <=> D-Galactose. D-Gal alpha 1->6D-Gal alpha 1->6D-Glucose + H2O <=> D-Galactose + Melibiose (R05549, EC 3.2.1.22). Catalysed by alpha-galactosidase: OIE69_05830, OIE69_05930, OIE69_11085, OIE69_40610.
Raffinose <=> Stachyose. Stachyose + H2O <=> Raffinose + D-Galactose (R03634, EC 3.2.1.22). Catalysed by alpha-galactosidase: OIE69_05830, OIE69_05930, OIE69_11085, OIE69_40610.
sn-Glycerol 3-phosphate <=> Glycerol. sn-Glycerol 3-phosphate + H2O <=> Glycerol + Orthophosphate (R00841, EC 3.1.3.21). Catalysed by glycerol-1-phosphatase: OIE69_30385.
sn-Glycerol 3-phosphate <=> Glycerone phosphate. sn-Glycerol 3-phosphate + NAD+ <=> Glycerone phosphate + NADH + H+ (R00842, EC 1.1.1.94). Catalysed by glycerol-3-phosphate dehydrogenase (NAD(P)+): OIE69_13795.
sn-Glycerol 3-phosphate <=> Glycerone phosphate. sn-Glycerol 3-phosphate + NADP+ <=> Glycerone phosphate + NADPH + H+ (R00844, EC 1.1.1.94). Catalysed by glycerol-3-phosphate dehydrogenase (NAD(P)+): OIE69_13795.
sn-Glycerol 3-phosphate <=> Glycerol. ATP + Glycerol <=> ADP + sn-Glycerol 3-phosphate (R00847, EC 2.7.1.30). Catalysed by glycerol kinase: glpK (OIE69_28125), glpK (OIE69_31210), glpK (OIE69_33205).
sn-Glycerol 3-phosphate <=> Glycerone phosphate. sn-Glycerol 3-phosphate + FAD <=> Glycerone phosphate + FADH2 (R00848, EC 1.1.5.3). Catalysed by glycerol-3-phosphate dehydrogenase: OIE69_17385, OIE69_31205, OIE69_38365.
Acylglycerone phosphate <=> O-Alkylglycerone phosphate. Acylglycerone phosphate + Long-chain alcohol <=> O-Alkylglycerone phosphate + Long-chain acid anion (R04311, EC 2.5.1.26). Catalysed by alkyldihydroxyacetonephosphate synthase: OIE69_02740, OIE69_38375, OIE69_39465.
1,2-Diacyl-sn-glycerol <=> Phosphatidate. ATP + 1,2-Diacyl-sn-glycerol <=> ADP + Phosphatidate (R02240, EC 2.7.1.107). Catalysed by diacylglycerol kinase (ATP): OIE69_31360.
N-Acetyl-D-glucosamine 6-phosphate <=> D-Glucosamine 6-phosphate. N-Acetyl-D-glucosamine 6-phosphate + H2O <=> D-Glucosamine 6-phosphate + Acetate (R02059, EC 3.5.1.25). Catalysed by N-acetylglucosamine-6-phosphate deacetylase: nagA (OIE69_22485).
N-Acetyl-D-glucosamine 6-phosphate <=> N-Acetylmuramic acid 6-phosphate. (R)-Lactate + N-Acetyl-D-glucosamine 6-phosphate <=> N-Acetylmuramic acid 6-phosphate + H2O (R08555, EC 4.2.1.126). Catalysed by N-acetylmuramic acid 6-phosphate etherase: murQ (OIE69_22660), murQ (OIE69_39615).
Lactosylceramide <=> Globotriaosylceramide. H2O + Globotriaosylceramide <=> D-Galactose + Lactosylceramide (R05961, EC 3.2.1.22). Catalysed by alpha-galactosidase: OIE69_05830, OIE69_05930, OIE69_11085, OIE69_40610.
Globotriaosylceramide <=> Globoside. H2O + Globoside <=> N-Acetyl-D-galactosamine + Globotriaosylceramide (R05963, EC 3.2.1.52). Catalysed by hexosaminidase: OIE69_16995, OIE69_24720.
GM3 <=> GM2. GM2 + H2O <=> GM3 + N-Acetyl-D-galactosamine (R06004, EC 3.2.1.52). Catalysed by hexosaminidase: OIE69_16995, OIE69_24720.
CDP-diacylglycerol <=> Phosphatidylglycerophosphate. CDP-diacylglycerol + sn-Glycerol 3-phosphate <=> CMP + Phosphatidylglycerophosphate (R01801, EC 2.7.8.5). Catalysed by CDP-diacylglycerol---glycerol-3-phosphate 3-phosphatidyltransferase: pgsA (OIE69_12975).
CDP-diacylglycerol + Phosphatidylglycerol <=> Cardiolipin. Phosphatidylglycerol + CDP-diacylglycerol <=> Cardiolipin + CMP (R02030, EC 2.7.8.41). Catalysed by cardiolipin synthase (CMP-forming): OIE69_33305.
Cardiolipin <=> Phosphatidylglycerol. 2 Phosphatidylglycerol <=> Cardiolipin + Glycerol (R07390, EC 2.7.8.-). Catalysed by cardiolipin synthase A/B: OIE69_05090, OIE69_41150.
D-Glucose 6-phosphate <=> D-Glucose. ATP + D-Glucose <=> ADP + D-Glucose 6-phosphate (R00299, EC 2.7.1.2). Catalysed by glucokinase: OIE69_10955, OIE69_22490, OIE69_28660, OIE69_32535.
D-Glucose 6-phosphate <=> D-Fructose 6-phosphate (R00771, EC 5.3.1.9). Catalysed by glucose-6-phosphate isomerase: pgi.
D-Glucose 6-phosphate <=> 1D-myo-Inositol 3-phosphate (R07324, EC 5.5.1.4). Catalysed by myo-inositol-1-phosphate synthase: OIE69_05535, OIE69_20525.
D-Ornithine <=> D-Arginine. D-Arginine + H2O <=> D-Ornithine + Urea (R02458, EC 3.5.3.10). Catalysed by guanidinobutyrase / D-arginase: speB (OIE69_25445).
Lactosylceramide <=> Glucosylceramide. Lactosylceramide + H2O <=> Glucosylceramide + D-Galactose (R03355, EC 3.2.1.23). Catalysed by beta-galactosidase: OIE69_03965, OIE69_33845.
Lactosylceramide sulfate <=> Gangliotriaosylceramide-II3 sulfate. Gangliotriaosylceramide-II3 sulfate + H2O <=> Lactosylceramide sulfate + N-Acetyl-D-galactosamine (R12963, EC 3.2.1.52). Catalysed by hexosaminidase: OIE69_16995, OIE69_24720.
Glutathione <=> Cys-Gly. Glutathione + H2O <=> Cys-Gly + L-Glutamate (R00494, EC 3.4.19.13). Catalysed by gamma-glutamyltranspeptidase / glutathione hydrolase: OIE69_10795, ggt (OIE69_10885).
Cys-Gly <=> Glycine + L-Cysteine. Cys-Gly + H2O <=> L-Cysteine + Glycine (R00899, EC 3.4.11.1, 3.4.11.2). Catalysed by leucyl aminopeptidase: OIE69_28405; aminopeptidase N: pepN (OIE69_25845), pepN (OIE69_25895), pepN (OIE69_29320).
Glutathione <=> (5-L-Glutamyl)-L-amino acid. Glutathione + L-Amino acid <=> Cys-Gly + (5-L-Glutamyl)-L-amino acid (R01262, EC 2.3.2.2). Catalysed by gamma-glutamyltranspeptidase / glutathione hydrolase: OIE69_10795, ggt.
R-S-Glutathione <=> R-S-Cysteinylglycine. R-S-Glutathione + H2O <=> R-S-Cysteinylglycine + L-Glutamate (R03916, EC 2.3.2.2). Catalysed by gamma-glutamyltranspeptidase / glutathione hydrolase: OIE69_10795, ggt.
R-S-Cysteinylglycine <=> S-Substituted L-cysteine. R-S-Cysteinylglycine + H2O <=> S-Substituted L-cysteine + Glycine (R04951, EC 3.4.11.1, 3.4.11.2). Catalysed by leucyl aminopeptidase: OIE69_28405; aminopeptidase N: pepN.
Glutathione disulfide <=> Glutathione. Hydrogen peroxide + 2 Glutathione <=> Glutathione disulfide + 2 H2O (R00274, EC 1.11.1.9). Catalysed by glutathione peroxidase: OIE69_09005.
L-Fucose <=> L-Fucono-1,5-lactone. L-Fucose + NAD+ <=> L-Fucono-1,5-lactone + NADH + H+ (R08926, EC 1.1.1.122). Catalysed by D-threo-aldose 1-dehydrogenase: OIE69_01080, OIE69_02065, OIE69_02135, OIE69_04210, OIE69_05335, OIE69_32805.
L-Fucono-1,5-lactone <=> L-Fuconate. L-Fucono-1,5-lactone + H2O <=> L-Fuconate (R10689, EC 3.1.1.120). Catalysed by L-fucono-1,5-lactonase: OIE69_01075, OIE69_02070, OIE69_02095, OIE69_32795.
Nitroalkane <=> Nitrite. Ethylnitronate + Oxygen + Reduced FMN <=> Acetaldehyde + Nitrite + FMN + H2O (R00025, EC 1.13.12.16). Catalysed by nitronate monooxygenase: OIE69_33435.
Peptide <=> L-Proline. Peptide + H2O <=> L-Proline + Peptide (R00135, EC 3.4.11.5). Catalysed by proline iminopeptidase: OIE69_01045, pip (OIE69_20160), OIE69_36850.
4-Hydroxy-2-oxoglutarate <=> Glyoxylate. 4-Hydroxy-2-oxoglutarate <=> Pyruvate + Glyoxylate (R00470, EC 4.1.3.42). Catalysed by 2-dehydro-3-deoxyphosphogluconate aldolase / (4S)-4-hydroxy-2-oxoglutarate aldolase: OIE69_11060, eda.
L-Asparagine <=> L-Aspartate. L-Asparagine + H2O <=> L-Aspartate + Ammonia (R00485, EC 3.5.1.1). Catalysed by L-asparaginase: OIE69_25965.
Nitrile <=> Ammonia. Nitrile + 2 H2O <=> Carboxylate + Ammonia (R00540, EC 3.5.5.1). Catalysed by nitrilase: OIE69_40710.
L-Asparagine <=> L-Aspartate. ATP + L-Aspartate + L-Glutamine + H2O <=> AMP + Diphosphate + L-Asparagine + L-Glutamate (R00578, EC 6.3.5.4). Catalysed by asparagine synthase (glutamine-hydrolysing): asnB (OIE69_05990), OIE69_38010, asnB (OIE69_42470).
ITP <=> IMP. ITP + H2O <=> IMP + Diphosphate (R00720, EC 3.6.1.66). Catalysed by XTP/dITP diphosphohydrolase: rdgB.
ITP <=> IDP. ATP + IDP <=> ADP + ITP (R00722, EC 2.7.4.6). Catalysed by nucleoside-diphosphate kinase: ndk.
Ethanol <=> Acetaldehyde. Ethanol + NADP+ <=> Acetaldehyde + NADPH + H+ (R00746, EC 1.1.1.2). Catalysed by alcohol dehydrogenase (NADP+): OIE69_09275, OIE69_36470.
Ethanol <=> Acetaldehyde. Ethanol + NAD+ <=> Acetaldehyde + NADH + H+ (R00754, EC 1.1.1.1). Catalysed by alcohol dehydrogenase: OIE69_12185; S-(hydroxymethyl)glutathione dehydrogenase / alcohol dehydrogenase: OIE69_27665, OIE69_30815; alcohol dehydrogenase, propanol-preferring: OIE69_10595, OIE69_23450, OIE69_33405.
Dolichyl phosphate D-mannose <=> GDP-mannose + Dolichyl phosphate. GDP-mannose + Dolichyl phosphate <=> GDP + Dolichyl phosphate D-mannose (R01009, EC 2.4.1.83). Catalysed by dolichol-phosphate mannosyltransferase: OIE69_07015.
D-Ribose <=> D-Ribose 5-phosphate. ATP + D-Ribose <=> ADP + D-Ribose 5-phosphate (R01051, EC 2.7.1.15). Catalysed by ribokinase: rbsK (OIE69_25530).
ADP-ribose <=> D-Ribose 5-phosphate. ADP-ribose + H2O <=> AMP + D-Ribose 5-phosphate (R01054, EC 3.6.1.13, 3.6.1.-). Catalysed by ADP-ribose diphosphatase: OIE69_03130.
Histamine <=> L-Histidine. L-Histidine <=> Histamine + CO2 (R01167, EC 4.1.1.22). Catalysed by histidine decarboxylase: OIE69_43335, OIE69_44515.
5-Methylcytosine <=> Thymine. 5-Methylcytosine + H2O <=> Thymine + Ammonia (R01411, EC 3.5.4.1). Catalysed by cytosine/creatinine deaminase: OIE69_17875; cytosine/creatinine deaminase: OIE69_18300.
1,4-beta-D-Xylan <=> D-Xylose. D-Xylose + 1,4-beta-D-Xylan <=> 1,4-beta-D-Xylan + H2O (R01433, EC 3.2.1.37). Catalysed by xylan 1,4-beta-xylosidase: OIE69_07110.
D-Xylose <=> D-Xylulose (R01432, EC 5.3.1.5). Catalysed by xylose isomerase: xylA.
D-Xylose <=> Xylitol. Xylitol + Oxygen <=> D-Xylose + Hydrogen peroxide (R07152, EC 1.1.3.41). Catalysed by alditol oxidase: OIE69_32310.
Cob(I)alamin <=> Cobamide coenzyme. ATP + Cob(I)alamin <=> Triphosphate + Cobamide coenzyme (R01492, EC 2.5.1.17). Catalysed by cob(I)alamin adenosyltransferase: OIE69_14665; cob(I)alamin adenosyltransferase: cobO.
Deoxycytidine <=> dCMP. dCMP + H2O <=> Deoxycytidine + Orthophosphate (R01664, EC 3.1.3.5). Catalysed by 5'-nucleotidase: OIE69_19315; 5'-nucleotidase: OIE69_25050.
Pyridoxal <=> Pyridoxine. Pyridoxine + NADP+ <=> Pyridoxal + NADPH + H+ (R01708, EC 1.1.1.65). Catalysed by pyridoxine 4-dehydrogenase: OIE69_04880, OIE69_39120, OIE69_39300.
Pyridoxal <=> Pyridoxamine. Pyridoxamine + H2O + Oxygen <=> Pyridoxal + Ammonia + Hydrogen peroxide (R01710, EC 1.4.3.5). Catalysed by pyridoxamine 5'-phosphate oxidase: pdxH, OIE69_33640.
Pyridoxal <=> Pyridoxine. Pyridoxine + Oxygen <=> Pyridoxal + Hydrogen peroxide (R01711, EC 1.4.3.5). Catalysed by pyridoxamine 5'-phosphate oxidase: pdxH, OIE69_33640.
(R)-S-Lactoylglutathione <=> (R)-Lactate. (R)-S-Lactoylglutathione + H2O <=> Glutathione + (R)-Lactate (R01736, EC 3.1.2.6). Catalysed by hydroxyacylglutathione hydrolase: OIE69_32095.
Quinate <=> 3-Dehydroquinate. Quinate + NAD+ <=> 3-Dehydroquinate + NADH + H+ (R01872, EC 1.1.1.24). Catalysed by quinate/shikimate dehydrogenase (NAD+): OIE69_22575.
O-Acetyl-L-homoserine <=> L-Homocysteine. O-Acetyl-L-homoserine + Thiosulfate + Thioredoxin + H+ <=> L-Homocysteine + Sulfite + Thioredoxin disulfide + Acetate (R02026). Catalysed by cystathionine gamma-synthase: OIE69_16600.
Imidazole-4-acetaldehyde <=> Imidazole-4-acetate. Imidazole-4-acetaldehyde + NAD+ + H2O <=> Imidazole-4-acetate + NADH + H+ (R04065, EC 1.2.1.3). Catalysed by aldehyde dehydrogenase (NAD+): OIE69_01050, OIE69_01460, OIE69_04765, OIE69_16795, OIE69_27570, OIE69_30810, OIE69_37750, OIE69_38640.
Mannitol <=> D-Mannitol 1-phosphate. D-Mannitol 1-phosphate + H2O <=> Mannitol + Orthophosphate (R02167, EC 3.1.3.22). Catalysed by mannitol-1-/sugar-/sorbitol-6-phosphatase: OIE69_27285.
Nicotinamide-beta-riboside <=> Nicotinamide. Nicotinamide-beta-riboside + Orthophosphate <=> Nicotinamide + alpha-D-Ribose 1-phosphate (R02294, EC 2.4.2.1). Catalysed by purine-nucleoside phosphorylase: OIE69_16765.
Nicotinamide-beta-riboside <=> Nicotinamide D-ribonucleotide. Nicotinamide D-ribonucleotide + H2O <=> Nicotinamide-beta-riboside + Orthophosphate (R02323, EC 3.1.3.5). Catalysed by 5'-nucleotidase: OIE69_19315; 5'-nucleotidase: OIE69_25050.
